AGORA 1.03 Plesiomonas shigelloides 302-73: Oxidative phosphorylation
Organism: Plesiomonas shigelloides 302-73
4 reactions and 10 genes.

- 4 H+ [cytosol] + 0.5 O2 [cytosol] + Ubiquinol-8 [cytosol] → H2O [cytosol] + 4 H+ [extracellular space] + Ubiquinone-8 [cytosol]. Cytochrome Cbb3 oxidase (Ubiquinol), encoded by 1315976.3.peg.2101 and 1315976.3.peg.2102 and 1315976.3.peg.2103 and 1315976.3.peg.2104.
- 2 Ferrocytochrome C + 2 H+ + 0.5 O2 → 2 Ferricytochrome c + H2O in the cytosol. cytochrome-c oxidase (2 protons), encoded by g.31988.CDS.2165 or g.31988.CDS.2149 or g.31988.CDS.2750 or g.31988.CDS.2861.
- 4 H+ [cytosol] + Menaquinol 8 [cytosol] + 0.5 O2 [cytosol] → H2O [cytosol] + 4 H+ [extracellular space] + Menaquinone 8 [cytosol]. Cytochrome oxidase, proton pump (Menaquinol), encoded by 1315976.3.peg.2101 and 1315976.3.peg.2102 and 1315976.3.peg.2103 and 1315976.3.peg.2104.
- H2O + Diphosphate → H+ + 2 phosphate in the cytosol. Inorganic Diphosphatase (EC 3.6.1.1), encoded by g.31988.CDS.3091 or g.31988.CDS.3247.

Genes: 1315976.3.peg.2101, 1315976.3.peg.2102, 1315976.3.peg.2103, 1315976.3.peg.2104, g.31988.CDS.2165, g.31988.CDS.2149, g.31988.CDS.2750, g.31988.CDS.2861, g.31988.CDS.3091, g.31988.CDS.3247